# Glycerophospholipid metabolism - Escherichia coli clone D i14
KEGG pathway elc00564
Organism: Escherichia coli clone D i14 (Prokaryotes > Bacteria > Enterobacteria > Escherichia)
Projected from a reference pathway through KEGG orthologs, so not all of it need apply to this organism.
Class: Metabolism > Lipid metabolism

Phosphatidylethanolamine (PE) biosynthesis, PA => PS => PE (module M00093, complete in this genome)
1) Phosphatidate => CDP-diacylglycerol. CTP + Phosphatidate <=> Diphosphate + CDP-diacylglycerol (R01799, EC 2.7.7.41). Catalysed by phosphatidate cytidylyltransferase: cdsA (i14_0195), ynbB (i14_1660).
2) CDP-diacylglycerol => Phosphatidylserine. CDP-diacylglycerol + L-Serine <=> CMP + Phosphatidylserine (R01800, EC 2.7.8.8). Catalysed by CDP-diacylglycerol---serine O-phosphatidyltransferase: pssA (i14_2906).
3) Phosphatidylserine => Phosphatidylethanolamine. Phosphatidylserine <=> Phosphatidylethanolamine + CO2 (R02055, EC 4.1.1.65). Catalysed by phosphatidylserine decarboxylase: psd (i14_4755).

Further reactions
* 1,2-Diacyl-sn-glycerol => Phosphatidate. ATP + 1,2-Diacyl-sn-glycerol <=> ADP + Phosphatidate (R02240, EC 2.7.1.107). Catalysed by diacylglycerol kinase (ATP): dgkA (i14_4598).
* Phosphatidylcholine => 1-Acyl-sn-glycero-3-phosphocholine. Phosphatidylcholine + H2O <=> 1-Acyl-sn-glycero-3-phosphocholine + Fatty acid (R01315, EC 3.1.1.4). Catalysed by phospholipase A1/A2: pldA (i14_4336).
* Phosphatidylcholine => 2-Acyl-sn-glycero-3-phosphocholine. Phosphatidylcholine + H2O <=> 2-Acyl-sn-glycero-3-phosphocholine + Fatty acid (R01316, EC 3.1.1.32). Catalysed by phospholipase A1/A2: pldA.
* sn-Glycero-3-phosphocholine => sn-Glycerol 3-phosphate + Choline. sn-Glycero-3-phosphocholine + H2O <=> Choline + sn-Glycerol 3-phosphate (R01030, EC 3.1.4.46). Catalysed by glycerophosphoryl diester phosphodiesterase: glpQ (i14_2579), ugpQ (i14_3908).
* sn-Glycerol 3-phosphate <=> Glycerone phosphate. sn-Glycerol 3-phosphate + NAD+ <=> Glycerone phosphate + NADH + H+ (R00842, EC 1.1.1.94). Catalysed by glycerol-3-phosphate dehydrogenase (NAD(P)+): gpsA (i14_4094).
* 1-Acyl-sn-glycerol 3-phosphate => Phosphatidate. Phosphatidate + CoA <=> 1-Acyl-sn-glycerol 3-phosphate + Acyl-CoA (R02241, EC 2.3.1.51). Catalysed by 1-acyl-sn-glycerol-3-phosphate acyltransferase: plsC (i14_3450).
* sn-Glycerol 3-phosphate <=> Glycerone phosphate. sn-Glycerol 3-phosphate + NADP+ <=> Glycerone phosphate + NADPH + H+ (R00844, EC 1.1.1.94). Catalysed by glycerol-3-phosphate dehydrogenase (NAD(P)+): gpsA.
* sn-Glycerol 3-phosphate <=> Glycerone phosphate. sn-Glycerol 3-phosphate + FAD <=> Glycerone phosphate + FADH2 (R00848, EC 1.1.5.3). Catalysed by glycerol-3-phosphate dehydrogenase: glpA (i14_2581), glpD (i14_3875); glycerol-3-phosphate dehydrogenase subunit B: glpB (i14_2582); glycerol-3-phosphate dehydrogenase subunit C: glpC (i14_2583).
* sn-Glycerol 3-phosphate => 1-Acyl-sn-glycerol 3-phosphate. sn-Glycerol 3-phosphate + Acyl-CoA <=> 1-Acyl-sn-glycerol 3-phosphate + CoA (R00851, EC 2.3.1.15). Catalysed by glycerol-3-phosphate O-acyltransferase: plsB (i14_4596).
* sn-Glycerol 3-phosphate => 1-Acyl-sn-glycerol 3-phosphate. Acyl phosphate + sn-Glycerol 3-phosphate <=> 1-Acyl-sn-glycerol 3-phosphate + Orthophosphate (R12241, EC 2.3.1.275). Catalysed by acyl phosphate:glycerol-3-phosphate acyltransferase: ygiH (i14_3504).
* Phosphatidylserine => 2-Acyl-sn-glycero-3-phosphoserine. Phosphatidylserine + H2O <=> 2-Acyl-sn-glycero-3-phosphoserine + Fatty acid (R04034, EC 3.1.1.32). Catalysed by phospholipase A1/A2: pldA.
* Ethanolamine <=> Acetaldehyde. Ethanolamine <=> Acetaldehyde + Ammonia (R00749, EC 4.3.1.7). Catalysed by ethanolamine ammonia-lyase large subunit: eutB (i14_2772); ethanolamine ammonia-lyase small subunit: eutC (i14_2771); ethanolamine utilization protein EutA: eutA (i14_2773).
* Phosphatidylethanolamine => 1-Acyl-sn-glycero-3-phosphoethanolamine. Phosphatidylethanolamine + H2O <=> 1-Acyl-sn-glycero-3-phosphoethanolamine + Fatty acid (R02053, EC 3.1.1.4). Catalysed by phospholipase A1/A2: pldA.
* sn-Glycero-3-phosphoethanolamine => Ethanolamine + sn-Glycerol 3-phosphate. sn-Glycero-3-phosphoethanolamine + H2O <=> Ethanolamine + sn-Glycerol 3-phosphate (R01470, EC 3.1.4.46). Catalysed by glycerophosphoryl diester phosphodiesterase: glpQ, ugpQ.
* Phosphatidylethanolamine => 2-Acyl-sn-glycero-3-phosphoethanolamine. Phosphatidylethanolamine + H2O <=> 2-Acyl-sn-glycero-3-phosphoethanolamine + Fatty acid (R02054, EC 3.1.1.32). Catalysed by phospholipase A1/A2: pldA.
* 2-Acyl-sn-glycero-3-phosphoethanolamine => Phosphatidylethanolamine. Acyl-[acyl-carrier protein] + 2-Acyl-sn-glycero-3-phosphoethanolamine <=> Acyl-carrier protein + Phosphatidylethanolamine (R04864, EC 2.3.1.40). Catalysed by acyl-[acyl-carrier-protein]-phospholipid O-acyltransferase / long-chain-fatty-acid--[acyl-carrier-protein] ligase: aas (i14_3152).
* CDP-diacylglycerol => Phosphatidate. CDP-diacylglycerol + H2O <=> CMP + Phosphatidate (R01797, EC 3.6.1.26). Catalysed by CDP-diacylglycerol pyrophosphatase: cdh (i14_4463).
* CDP-diacylglycerol => Phosphatidylglycerophosphate. CDP-diacylglycerol + sn-Glycerol 3-phosphate <=> CMP + Phosphatidylglycerophosphate (R01801, EC 2.7.8.5). Catalysed by CDP-diacylglycerol---glycerol-3-phosphate 3-phosphatidyltransferase: pgsA (i14_2141).
* Phosphatidylglycerophosphate => Phosphatidylglycerol. Phosphatidylglycerophosphate + H2O <=> Phosphatidylglycerol + Orthophosphate (R02029, EC 3.1.3.27). Catalysed by phosphatidylglycerophosphatase A: pgpA (i14_0510); phosphatidylglycerophosphatase B: pgpB (i14_1577); phosphatidylglycerophosphatase C: yfhB (i14_2878).
* Phosphatidylglycerol => Cardiolipin. 2 Phosphatidylglycerol <=> Cardiolipin + Glycerol (R07390, EC 2.7.8.-). Catalysed by cardiolipin synthase A/B: ybhO (i14_0838), cls (i14_1546).
* Phosphatidylglycerol => Cardiolipin. Phosphatidylglycerol + Phosphatidylethanolamine <=> Cardiolipin + Ethanolamine (R11062, EC 2.7.8.-). Catalysed by cardiolipin synthase C: ymdC (i14_1196).

Other genes on the map
* pldB (i14_4341): lysophospholipase L2 [K01048; EC 3.1.1.5]

Compounds on the reference map, across all species
Acyl-CoA; L-Serine; Acetaldehyde; sn-Glycerol 3-phosphate; Glycerone phosphate; Choline; Phosphatidylcholine; Ethanolamine; CDP-diacylglycerol; CDP-choline; Phosphatidylglycerol; Ethanolamine phosphate; Phosphatidylethanolamine; Phosphatidate; CDP-glycerol; CDP-ethanolamine; Choline phosphate; sn-Glycerol 1-phosphate; 1,2-Diacyl-sn-glycerol; sn-Glycero-3-phosphocholine; 1-Acyl-sn-glycerol 3-phosphate; 1-Phosphatidyl-D-myo-inositol; N-Methylethanolamine phosphate; sn-Glycero-3-phosphoethanolamine; Phosphatidyl-N-methylethanolamine; Acetylcholine; Phosphatidylserine; Acylglycerone phosphate; 1-Acylglycerophosphoinositol; L-Serine-phosphoethanolamine; Phosphatidylglycerophosphate; 2-Acyl-sn-glycerol 3-phosphate; 1-Acyl-sn-glycero-3-phosphocholine; 2-Acyl-sn-glycero-3-phosphocholine; Phosphatidyl-N-dimethylethanolamine; 1-Acyl-sn-glycero-3-phosphoethanolamine; 3-(O-Geranylgeranyl)-sn-glycerol 1-phosphate; 2,3-Bis-(O-geranylgeranyl)-sn-glycerol 1-phosphate; 2-Acyl-sn-glycero-3-phosphoethanolamine; 2-Acyl-sn-glycero-3-phosphoserine; Aminoacyl-phosphatidylglycerol; Cardiolipin; Triethanolamine; Diethanolamine; Phosphodimethylethanolamine; CDP-2,3-bis-(O-geranylgeranyl)-sn-glycerol; 1-Acyl-sn-glycero-3-phosphoserine; 1-Acyl-sn-glycero-3-phosphoglycerol; Monolysocardiolipin; Diacylglycerylhomoserine; Diacylglyceryl-N,N,N-trimethylhomoserine; 2,3-Bis-(O-geranylgeranyl)-sn-glycero-1-phospho-L-serine; 2,3-Bis-(O-phytanyl)-sn-glycerol 1-phosphate; Heptaprenylglyceryl phosphate; Heptaprenylglycerol; Diacetylheptaprenylglycerol

Modules complete in this genome
* Phosphatidylethanolamine (PE) biosynthesis, PA => PS => PE (M00093)

Related pathways
* Glycolysis / Gluconeogenesis; Glycine, serine and threonine metabolism; Glycerolipid metabolism; Inositol phosphate metabolism; Ether lipid metabolism; Pyruvate metabolism
